2-methylcitrate cycle II in Prevotella sp.
Subsystem of Prevotella_sp._TF2-5_[PrespTF25_FD]-draft (thh32/MiMiC2), a genome-scale metabolic model of Prevotella sp.. It holds 3 reactions and 1 gene.

reaction | equation | compartment | EC | gene rule | PMID
Propanoate:CoA ligase (AMP-forming) | ATP + CoA + Propionate → H+ + PPi + AMP + Propionyl-CoA | cytosol | 6.2.1.17 | scaffold00001_304029_305585 | -
ATP:propanoate adenylyltransferase | ATP + Propionate → PPi + Propionyladenylate | cytosol | 6.2.1.17 | scaffold00001_304029_305585 | -
Propionyladenylate:CoA propionyltransferase | CoA + Propionyladenylate → H+ + AMP + Propionyl-CoA | cytosol | 6.2.1.17 | scaffold00001_304029_305585 | -